# Metabolic pathways - Mycolicibacterium phocaicum (part 8 of 8)
KEGG pathway mphu01100
Organism: Mycolicibacterium phocaicum (Prokaryotes > Bacteria > Actinomycetota > Mycolicibacterium)
Projected from a reference pathway through KEGG orthologs, so not all of it need apply to this organism.

[Further reactions]
- R-S-Cysteinylglycine <=> S-Substituted L-cysteine. R-S-Cysteinylglycine + H2O <=> S-Substituted L-cysteine + Glycine (R04951, EC 3.4.11.1, 3.4.11.2). Catalysed by leucyl aminopeptidase: pepA; aminopeptidase N: pepN.
- L-Fuculose 1-phosphate <=> Glycerone phosphate. L-Fuculose 1-phosphate <=> Glycerone phosphate + (S)-Lactaldehyde (R02262, EC 4.1.2.17). Catalysed by L-fuculose-phosphate aldolase: MPHO_25190.
- Nitroalkane <=> Nitrite. Ethylnitronate + Oxygen + Reduced FMN <=> Acetaldehyde + Nitrite + FMN + H2O (R00025, EC 1.13.12.16). Catalysed by nitronate monooxygenase: MPHO_04410, MPHO_23340, MPHO_53550, MPHO_53600.
- Peptide <=> L-Proline. Peptide + H2O <=> L-Proline + Peptide (R00135, EC 3.4.11.5). Catalysed by proline iminopeptidase: MPHO_23620, pip (MPHO_36330).
- L-Asparagine <=> L-Aspartate. L-Asparagine + H2O <=> L-Aspartate + Ammonia (R00485, EC 3.5.1.1). Catalysed by L-asparaginase: ansA_1 (MPHO_08710), ansA_2 (MPHO_55820).
- Formamide <=> Ammonia. Formamide + H2O <=> Formate + Ammonia (R00524, EC 3.5.1.49). Catalysed by formamidase: MPHO_14050.
- Nitrile <=> Ammonia. Nitrile + 2 H2O <=> Carboxylate + Ammonia (R00540, EC 3.5.5.1). Catalysed by nitrilase: MPHO_37800.
- L-Asparagine <=> L-Aspartate. ATP + L-Aspartate + L-Glutamine + H2O <=> AMP + Diphosphate + L-Asparagine + L-Glutamate (R00578, EC 6.3.5.4). Catalysed by asparagine synthase (glutamine-hydrolysing): asnB_1 (MPHO_04820), asnB_2 (MPHO_17650).
- ITP <=> IMP. ITP + H2O <=> IMP + Diphosphate (R00720, EC 3.6.1.66). Catalysed by XTP/dITP diphosphohydrolase: rdgB; nucleoside triphosphate diphosphatase: mazG.
- ITP <=> IDP. ATP + IDP <=> ADP + ITP (R00722, EC 2.7.4.6). Catalysed by nucleoside-diphosphate kinase: ndk.
- Ethanol <=> Acetaldehyde. Ethanol + NADP+ <=> Acetaldehyde + NADPH + H+ (R00746, EC 1.1.1.2). Catalysed by alcohol dehydrogenase (NADP+): adhC2 (MPHO_01530).
- Ethanol <=> Acetaldehyde. Ethanol + NAD+ <=> Acetaldehyde + NADH + H+ (R00754, EC 1.1.1.1). Catalysed by alcohol dehydrogenase: MPHO_03770, MPHO_44640; S-(hydroxymethyl)glutathione dehydrogenase / alcohol dehydrogenase: MPHO_01270, MPHO_31250, MPHO_34870; alcohol dehydrogenase, propanol-preferring: MPHO_03780, adhA, MPHO_52280.
- D-Sorbitol <=> D-Fructose. D-Sorbitol + NAD+ <=> D-Fructose + NADH + H+ (R00875, EC 1.1.1.14). Catalysed by L-iditol 2-dehydrogenase: MPHO_49920.
- Dolichyl phosphate D-mannose <=> GDP-mannose + Dolichyl phosphate. GDP-mannose + Dolichyl phosphate <=> GDP + Dolichyl phosphate D-mannose (R01009, EC 2.4.1.83). Catalysed by dolichol-phosphate mannosyltransferase: ppm1 (MPHO_02300).
- D-Ribose <=> D-Ribose 5-phosphate. ATP + D-Ribose <=> ADP + D-Ribose 5-phosphate (R01051, EC 2.7.1.15). Catalysed by ribokinase: rbsK (MPHO_20350).
- Butanal <=> Butanoyl-CoA. Butanal + CoA + NAD+ <=> Butanoyl-CoA + NADH + H+ (R01172, EC 1.2.1.10). Catalysed by acetaldehyde dehydrogenase: mhpF_1, mhpF_2.
- O-Acetyl-L-homoserine <=> L-Homocysteine. O-Acetyl-L-homoserine + Hydrogen sulfide <=> L-Homocysteine + Acetate (R01287, EC 2.5.1.49). Catalysed by O-acetylhomoserine (thiol)-lyase: MPHO_52700.
- 5-Methylcytosine <=> Thymine. 5-Methylcytosine + H2O <=> Thymine + Ammonia (R01411, EC 3.5.4.1). Catalysed by cytosine/creatinine deaminase: MPHO_55060.
- Cob(I)alamin <=> Cobamide coenzyme. ATP + Cob(I)alamin <=> Triphosphate + Cobamide coenzyme (R01492, EC 2.5.1.17). Catalysed by cob(I)alamin adenosyltransferase: MPHO_22980; cob(I)alamin adenosyltransferase: MPHO_13590.
- Deoxycytidine <=> dCMP. dCMP + H2O <=> Deoxycytidine + Orthophosphate (R01664, EC 3.1.3.5). Catalysed by 5'-nucleotidase: MPHO_12910.
- Pyridoxal <=> Pyridoxine. Pyridoxine + NADP+ <=> Pyridoxal + NADPH + H+ (R01708, EC 1.1.1.65). Catalysed by pyridoxine 4-dehydrogenase: MPHO_41630.
- Pyridoxal <=> Pyridoxamine. Pyridoxamine + H2O + Oxygen <=> Pyridoxal + Ammonia + Hydrogen peroxide (R01710, EC 1.4.3.5). Catalysed by pyridoxamine 5'-phosphate oxidase: pdxH.
- Pyridoxal <=> Pyridoxine. Pyridoxine + Oxygen <=> Pyridoxal + Hydrogen peroxide (R01711, EC 1.4.3.5). Catalysed by pyridoxamine 5'-phosphate oxidase: pdxH.
- (R)-S-Lactoylglutathione <=> (R)-Lactate. (R)-S-Lactoylglutathione + H2O <=> Glutathione + (R)-Lactate (R01736, EC 3.1.2.6). Catalysed by hydroxyacylglutathione hydrolase: MPHO_11100, MPHO_20640.
- O-Acetyl-L-homoserine <=> L-Homoserine. Acetyl-CoA + L-Homoserine <=> CoA + O-Acetyl-L-homoserine (R01776, EC 2.3.1.31). Catalysed by homoserine O-acetyltransferase/O-succinyltransferase: metX.
- D-Glucosamine <=> D-Glucosaminide. D-Glucosamine + D-Glucosaminide <=> D-Glucosaminide + H2O (R01966, EC 3.2.1.165). Catalysed by exo-1,4-beta-D-glucosaminidase: MPHO_06090.
- O-Acetyl-L-homoserine <=> L-Homocysteine. O-Acetyl-L-homoserine + Thiosulfate + Thioredoxin + H+ <=> L-Homocysteine + Sulfite + Thioredoxin disulfide + Acetate (R02026). Catalysed by cystathionine gamma-synthase: MPHO_26270; O-acetylhomoserine (thiol)-lyase: MPHO_52700.
- Imidazole-4-acetaldehyde <=> Imidazole-4-acetate. Imidazole-4-acetaldehyde + NAD+ + H2O <=> Imidazole-4-acetate + NADH + H+ (R04065, EC 1.2.1.3). Catalysed by aldehyde dehydrogenase (NAD+): aldA, MPHO_05640, MPHO_18460, MPHO_28660, MPHO_31180, MPHO_34170, MPHO_35320, MPHO_56040.
- N-Methylhistamine <=> Methylimidazole acetaldehyde. N-Methylhistamine + H2O + Oxygen <=> Methylimidazole acetaldehyde + Ammonia + Hydrogen peroxide (R04674, EC 1.4.3.4). Catalysed by monoamine oxidase: MPHO_01170, MPHO_37520, aofH_1, aofH_2.
- 5alpha-Pregnane-3,20-dione <=> Progesterone. 5alpha-Pregnane-3,20-dione + NADP+ <=> Progesterone + NADPH + H+ (R02208, EC 1.3.1.22). Catalysed by 3-oxo-5-alpha-steroid 4-dehydrogenase 1: MPHO_52990.
- Nicotinamide-beta-riboside <=> Nicotinamide. Nicotinamide-beta-riboside + Orthophosphate <=> Nicotinamide + alpha-D-Ribose 1-phosphate (R02294, EC 2.4.2.1). Catalysed by purine-nucleoside phosphorylase: punA.
- Nicotinamide-beta-riboside <=> Nicotinamide D-ribonucleotide. Nicotinamide D-ribonucleotide + H2O <=> Nicotinamide-beta-riboside + Orthophosphate (R02323, EC 3.1.3.5). Catalysed by 5'-nucleotidase: MPHO_12910.
- Nicotinamide D-ribonucleotide <=> NAD+. NAD+ + H2O <=> AMP + Nicotinamide D-ribonucleotide (R00103, EC 3.6.1.22, 3.6.1.9). Catalysed by NAD+ diphosphatase: nudC; nucleoside triphosphate diphosphatase: mazG.
- Nicotinamide D-ribonucleotide <=> NAD+. ATP + Nicotinamide D-ribonucleotide <=> Diphosphate + NAD+ (R00137, EC 2.7.7.1, 2.7.7.18). Catalysed by nicotinate-nucleotide adenylyltransferase: nadD; HTH-type transcriptional regulator, transcriptional repressor of NAD biosynthesis genes: nadR.
- Nicotinamide D-ribonucleotide <=> Nicotinamide. Nicotinamide D-ribonucleotide + Diphosphate <=> Nicotinamide + 5-Phospho-alpha-D-ribose 1-diphosphate (R01271, EC 2.4.2.12). Catalysed by nicotinamide phosphoribosyltransferase: nadV (MPHO_20800).
- Nicotinamide-beta-riboside <=> Nicotinamide D-ribonucleotide. ATP + Nicotinamide-beta-riboside <=> ADP + Nicotinamide D-ribonucleotide (R02324, EC 2.7.1.22). Catalysed by HTH-type transcriptional regulator, transcriptional repressor of NAD biosynthesis genes: nadR.
- Deoxycytidine <=> Deoxyuridine. Deoxycytidine + H2O <=> Deoxyuridine + Ammonia (R02485, EC 3.5.4.5). Catalysed by cytidine deaminase: cdd.
- Deoxyuridine <=> dUMP. dUMP + H2O <=> Deoxyuridine + Orthophosphate (R02102, EC 3.1.3.5). Catalysed by 5'-nucleotidase: MPHO_12910.
- Deoxyuridine <=> Uracil. Deoxyuridine + Orthophosphate <=> Uracil + 2-Deoxy-D-ribose 1-phosphate (R02484, EC 2.4.2.4, 2.4.2.1). Catalysed by thymidine phosphorylase: deoA; purine-nucleoside phosphorylase: punA.
- Mannitol <=> D-Mannitol 1-phosphate. Protein N(pi)-phospho-L-histidine + Mannitol <=> Protein histidine + D-Mannitol 1-phosphate (R02704, EC 2.7.1.197). Catalysed by mannitol PTS system EIICBA or EIICB component: MPHO_49910.
- beta-D-Fructose 6-phosphate <=> alpha-D-Glucose 6-phosphate. alpha-D-Glucose 6-phosphate <=> beta-D-Fructose 6-phosphate (R02740, EC 5.3.1.9). Catalysed by glucose-6-phosphate isomerase: pgi.
- 2-Deoxy-D-ribose 5-phosphate <=> D-Glyceraldehyde 3-phosphate. 2-Deoxy-D-ribose 5-phosphate <=> D-Glyceraldehyde 3-phosphate + Acetaldehyde (R01066, EC 4.1.2.4). Catalysed by deoxyribose-phosphate aldolase: deoC (MPHO_46380).
- 2-Deoxy-D-ribose 5-phosphate <=> Deoxyribose. 2-Deoxy-D-ribose 5-phosphate + ADP <=> Deoxyribose + ATP (R02750, EC 2.7.1.15). Catalysed by ribokinase: rbsK.
- 3-Oxoacyl-[acyl-carrier protein] <=> (3R)-3-Hydroxyacyl-[acyl-carrier protein]. (3R)-3-Hydroxyacyl-[acyl-carrier protein] + NADP+ <=> 3-Oxoacyl-[acyl-carrier protein] + NADPH + H+ (R02767, EC 1.1.1.100). Catalysed by 3-oxoacyl-[acyl-carrier protein] reductase: fabG_1, MPHO_07230, MPHO_12660, fabG_3, MPHO_38540, MPHO_41220, MPHO_43480.
- UDP-N-acetylmuramoyl-L-alanyl-gamma-D-glutamyl-L-lysine <=> UDPMurNAc(oyl-L-Ala-D-gamma-Glu-L-Lys-D-Ala-D-Ala). ATP + UDP-N-acetylmuramoyl-L-alanyl-gamma-D-glutamyl-L-lysine + D-Alanyl-D-alanine <=> ADP + Orthophosphate + UDPMurNAc(oyl-L-Ala-D-gamma-Glu-L-Lys-D-Ala-D-Ala) (R04573, EC 6.3.2.10). Catalysed by UDP-N-acetylmuramoyl-tripeptide--D-alanyl-D-alanine ligase: murF.
- UDPMurNAc(oyl-L-Ala-D-gamma-Glu-L-Lys-D-Ala-D-Ala) <=> MurAc(oyl-L-Ala-D-gamma-Glu-L-Lys-D-Ala-D-Ala)-diphospho-undecaprenol. UDPMurNAc(oyl-L-Ala-D-gamma-Glu-L-Lys-D-Ala-D-Ala) + di-trans,poly-cis-Undecaprenyl phosphate <=> UMP + MurAc(oyl-L-Ala-D-gamma-Glu-L-Lys-D-Ala-D-Ala)-diphospho-undecaprenol (R05629, EC 2.7.8.13). Catalysed by phospho-N-acetylmuramoyl-pentapeptide-transferase: mraY.
- MurAc(oyl-L-Ala-D-gamma-Glu-L-Lys-D-Ala-D-Ala)-diphospho-undecaprenol <=> Undecaprenyl-diphospho-N-acetylmuramoyl-(N-acetylglucosamine)-L-alanyl-gamma-D-glutamyl-L-lysyl-D-alanyl-D-alanine. MurAc(oyl-L-Ala-D-gamma-Glu-L-Lys-D-Ala-D-Ala)-diphospho-undecaprenol + UDP-N-acetyl-alpha-D-glucosamine <=> Undecaprenyl-diphospho-N-acetylmuramoyl-(N-acetylglucosamine)-L-alanyl-gamma-D-glutamyl-L-lysyl-D-alanyl-D-alanine + UDP (R05662, EC 2.4.1.227). Catalysed by UDP-N-acetylglucosamine--N-acetylmuramyl-(pentapeptide) pyrophosphoryl-undecaprenol N-acetylglucosamine transferase: murG.
- Undecaprenyl-diphospho-N-acetylmuramoyl-(N-acetylglucosamine)-L-alanyl-gamma-D-glutamyl-L-lysyl-D-alanyl-D-alanine <=> Undecaprenyl-diphospho-N-acetylmuramoyl-(N-acetylglucosamine)-L-alanyl-D-isoglutaminyl-L-lysyl-D-alanyl-D-alanine. ATP + Undecaprenyl-diphospho-N-acetylmuramoyl-(N-acetylglucosamine)-L-alanyl-gamma-D-glutamyl-L-lysyl-D-alanyl-D-alanine + Ammonia <=> ADP + Orthophosphate + Undecaprenyl-diphospho-N-acetylmuramoyl-(N-acetylglucosamine)-L-alanyl-D-isoglutaminyl-L-lysyl-D-alanyl-D-alanine (R05030, EC 6.3.5.13). Catalysed by lipid II isoglutaminyl synthase (glutamine-hydrolysing): MPHO_41280; lipid II isoglutaminyl synthase (glutamine-hydrolysing): MPHO_41290.
- XTP <=> Xanthosine 5'-phosphate. XTP + H2O <=> Xanthosine 5'-phosphate + Diphosphate (R02720, EC 3.6.1.66). Catalysed by XTP/dITP diphosphohydrolase: rdgB.
- 5-Hydroxyindoleacetaldehyde <=> Serotonin. Serotonin + H2O + Oxygen <=> 5-Hydroxyindoleacetaldehyde + Ammonia + Hydrogen peroxide (R02908, EC 1.4.3.4). Catalysed by monoamine oxidase: MPHO_01170, MPHO_37520, aofH_1, aofH_2.
- Pantetheine <=> Pantetheine 4'-phosphate. ATP + Pantetheine <=> ADP + Pantetheine 4'-phosphate (R02971, EC 2.7.1.33). Catalysed by type I pantothenate kinase: coaA; type III pantothenate kinase: coaX.
- UDP-N-acetylmuramoyl-L-alanine <=> UDP-N-acetylmuramate. ATP + UDP-N-acetylmuramate + L-Alanine <=> ADP + Orthophosphate + UDP-N-acetylmuramoyl-L-alanine (R03193, EC 6.3.2.8). Catalysed by UDP-N-acetylmuramate--alanine ligase: murC (MPHO_17100).
- O-Acetyl-L-homoserine <=> L-Cystathionine. O-Acetyl-L-homoserine + L-Cysteine <=> L-Cystathionine + Acetate (R03217, EC 2.5.1.48). Catalysed by cystathionine gamma-synthase: MPHO_26270.
- 4-Trimethylammoniobutanal <=> 4-Trimethylammoniobutanoate. 4-Trimethylammoniobutanal + NAD+ + H2O <=> 4-Trimethylammoniobutanoate + NADH + H+ (R03283, EC 1.2.1.3). Catalysed by aldehyde dehydrogenase (NAD+): aldA, MPHO_05640, MPHO_18460, MPHO_28660, MPHO_31180, MPHO_34170, MPHO_35320, MPHO_56040.
- 2-Carboxy-2,5-dihydro-5-oxofuran-2-acetate <=> 3-Carboxy-cis,cis-muconate (R03307, EC 5.5.1.2). Catalysed by 3-carboxy-cis,cis-muconate cycloisomerase: pcaB (MPHO_51020).
- 3-Carboxy-cis,cis-muconate <=> 3,4-Dihydroxybenzoate. 3,4-Dihydroxybenzoate + Oxygen <=> 3-Carboxy-cis,cis-muconate (R01631, EC 1.13.11.3). Catalysed by protocatechuate 3,4-dioxygenase, alpha subunit: pcaG (MPHO_51030); protocatechuate 3,4-dioxygenase, beta subunit: pcaH (MPHO_51040).
- 2-Carboxy-2,5-dihydro-5-oxofuran-2-acetate <=> 2-Oxo-2,3-dihydrofuran-5-acetate. 2-Carboxy-2,5-dihydro-5-oxofuran-2-acetate <=> 2-Oxo-2,3-dihydrofuran-5-acetate + CO2 (R03470, EC 4.1.1.44). Catalysed by 4-carboxymuconolactone decarboxylase: pcaC_2 (MPHO_18490), pcaC_3 (MPHO_31150), MPHO_46780, pcaC_6 (MPHO_51000); 3-oxoadipate enol-lactonase / 4-carboxymuconolactone decarboxylase: MPHO_51010.
- Cyanate <=> Carbamate. Cyanate + H+ + HCO3- <=> CO2 + Carbamate (R03546, EC 4.2.1.104). Catalysed by cyanate lyase: cynS (MPHO_47620).
- Carbamate <=> Carbamoyl phosphate. ATP + Carbamate <=> ADP + Carbamoyl phosphate (R01395, EC 6.3.5.5). Catalysed by carbamoyl-phosphate synthase large subunit: carB; carbamoyl-phosphate synthase small subunit: carA.
- D-Allose 6-phosphate <=> D-Allulose 6-phosphate (R09030, EC 5.3.1.6). Catalysed by ribose 5-phosphate isomerase B: MPHO_20860.
- L-Selenocysteine <=> L-Alanine + Hydrogen selenide. L-Selenocysteine + Reduced acceptor <=> Hydrogen selenide + L-Alanine + Acceptor (R03599, EC 4.4.1.16). Catalysed by cysteine desulfurase / selenocysteine lyase: csd (MPHO_09360), MPHO_20050.
- Aminoacetone <=> Methylglyoxal. Aminoacetone + H2O + Oxygen <=> Methylglyoxal + Ammonia + Hydrogen peroxide (R02529, EC 1.4.3.21, 1.4.3.4). Catalysed by monoamine oxidase: MPHO_01170, MPHO_37520, aofH_1, aofH_2; primary-amine oxidase: MPHO_16020, tynA.
- Phylloquinone <=> Phylloquinol. Phylloquinone + NADH + H+ <=> Phylloquinol + NAD+ (R03816, EC 1.6.5.2). Catalysed by NAD(P)H dehydrogenase (quinone): wrbA, MPHO_16490.
- Glutaminyl-tRNA <=> L-Glutamyl-tRNA(Gln). Glutaminyl-tRNA + L-Glutamate + Orthophosphate + ADP <=> L-Glutamyl-tRNA(Gln) + L-Glutamine + ATP + H2O (R03905, EC 6.3.5.7). Catalysed by aspartyl-tRNA(Asn)/glutamyl-tRNA(Gln) amidotransferase subunit A: gatA (MPHO_15690); aspartyl-tRNA(Asn)/glutamyl-tRNA(Gln) amidotransferase subunit B: gatB (MPHO_15660); aspartyl-tRNA(Asn)/glutamyl-tRNA(Gln) amidotransferase subunit C: gatC (MPHO_15700).
- 3-Hydroxyisovaleryl-CoA <=> 3-Methylcrotonyl-CoA. 3-Hydroxyisovaleryl-CoA <=> 3-Methylcrotonyl-CoA + H2O (R04137, EC 4.2.1.17). Catalysed by enoyl-CoA hydratase: MPHO_01750, MPHO_09290, MPHO_21170, MPHO_26440; 3-hydroxyacyl-CoA dehydrogenase / enoyl-CoA hydratase / 3-hydroxybutyryl-CoA epimerase: MPHO_29940.
- (2S,3S)-3-Hydroxy-2-methylbutanoyl-CoA <=> 2-Methylacetoacetyl-CoA. (2S,3S)-3-Hydroxy-2-methylbutanoyl-CoA + NAD+ <=> 2-Methylacetoacetyl-CoA + NADH + H+ (R04203, EC 1.1.1.35). Catalysed by 3-hydroxyacyl-CoA dehydrogenase / enoyl-CoA hydratase / 3-hydroxybutyryl-CoA epimerase: MPHO_29940.
- (2S,3S)-3-Hydroxy-2-methylbutanoyl-CoA <=> 2-Methylbut-2-enoyl-CoA. (2S,3S)-3-Hydroxy-2-methylbutanoyl-CoA <=> 2-Methylbut-2-enoyl-CoA + H2O (R04204, EC 4.2.1.17). Catalysed by enoyl-CoA hydratase: MPHO_01750, MPHO_09290, MPHO_21170, MPHO_26440; 3-hydroxyacyl-CoA dehydrogenase / enoyl-CoA hydratase / 3-hydroxybutyryl-CoA epimerase: MPHO_29940.
- 2-Methylbut-2-enoyl-CoA <=> (S)-2-Methylbutanoyl-CoA. (S)-2-Methylbutanoyl-CoA + Acceptor <=> 2-Methylbut-2-enoyl-CoA + Reduced acceptor (R03172, EC 1.3.8.5, 1.3.8.7). Catalysed by acyl-CoA dehydrogenase: acd_1, MPHO_21580, fadE13, MPHO_28300, acd_2, acd_3, MPHO_35260, MPHO_46730, MPHO_50930, acd_4, acd_5, MPHO_56600, MPHO_56710; short-chain 2-methylacyl-CoA dehydrogenase: MPHO_21250.
- 4-Hydroxyphenylethanol <=> 4-Hydroxyphenylacetaldehyde. 4-Hydroxyphenylethanol + NAD+ <=> 4-Hydroxyphenylacetaldehyde + NADH + H+ (R04304, EC 1.1.1.90). Catalysed by aryl-alcohol dehydrogenase: MPHO_40160, MPHO_51120, MPHO_56090.
- 3-(3-Hydroxyphenyl)propanoic acid <=> 3-(2,3-Dihydroxyphenyl)propanoate. 3-(3-Hydroxyphenyl)propanoic acid + Oxygen + NADH + H+ <=> 3-(2,3-Dihydroxyphenyl)propanoate + H2O + NAD+ (R06786, EC 1.14.13.127). Catalysed by 3-(3-hydroxy-phenyl)propionate hydroxylase: mhpA.
- Phenylpropanoate <=> cis-3-(Carboxy-ethyl)-3,5-cyclo-hexadiene-1,2-diol. Phenylpropanoate + Oxygen + NADH + H+ <=> cis-3-(Carboxy-ethyl)-3,5-cyclo-hexadiene-1,2-diol + NAD+ (R06782, EC 1.14.12.19). Catalysed by 3-phenylpropionate/trans-cinnamate dioxygenase ferredoxin reductase component: MPHO_05660, MPHO_51230.
- 5-Hydroxyindoleacetaldehyde <=> 5-Hydroxyindoleacetate. 5-Hydroxyindoleacetaldehyde + NAD+ + H2O <=> 5-Hydroxyindoleacetate + H+ + NADH (R04903, EC 1.2.1.3). Catalysed by aldehyde dehydrogenase (NAD+): aldA, MPHO_05640, MPHO_18460, MPHO_28660, MPHO_31180, MPHO_34170, MPHO_35320, MPHO_56040.
- 5-Hydroxykynurenamine <=> 4,6-Dihydroxyquinoline. 5-Hydroxykynurenamine + H2O + Oxygen <=> 4,6-Dihydroxyquinoline + Ammonia + Hydrogen peroxide + H2O (R04908, EC 1.4.3.4). Catalysed by monoamine oxidase: MPHO_01170, MPHO_37520, aofH_1, aofH_2.
- Se-Methyl-L-selenocysteine <=> Methaneselenol. Se-Methyl-L-selenocysteine + H2O <=> Pyruvate + Ammonia + Methaneselenol (R09366, EC 4.4.1.1). Catalysed by cystathionine gamma-lyase: MPHO_15070.
- L-Selenocysteine <=> L-Selenocystathionine. O-Phosphorylhomoserine + L-Selenocysteine <=> L-Selenocystathionine + Orthophosphate (R04944, EC 2.5.1.48). Catalysed by cystathionine gamma-synthase: MPHO_26270.
- Selenohomocysteine <=> L-Selenomethionine. Selenohomocysteine + 5-Methyltetrahydropteroyltri-L-glutamate <=> L-Selenomethionine + Tetrahydropteroyltri-L-glutamate (R09365, EC 2.1.1.13, 2.1.1.14). Catalysed by 5-methyltetrahydrofolate--homocysteine methyltransferase: MPHO_16580; 5-methyltetrahydropteroyltriglutamate--homocysteine methyltransferase: metE.
- L-Selenomethionine <=> Methaneselenol. L-Selenomethionine + H2O <=> Methaneselenol + Ammonia + 2-Oxobutanoate (R04770, EC 4.4.1.1). Catalysed by cystathionine gamma-lyase: MPHO_15070.
- L-Selenomethionine <=> Selenomethionyl-tRNA(Met). ATP + L-Selenomethionine + tRNA(Met) <=> AMP + Diphosphate + Selenomethionyl-tRNA(Met) (R04773, EC 6.1.1.10). Catalysed by methionyl-tRNA synthetase: metG (MPHO_27460).
- L-Selenocysteine <=> L-Selenocystathionine. O-Succinyl-L-homoserine + L-Selenocysteine <=> L-Selenocystathionine + Succinate (R04946, EC 2.5.1.48). Catalysed by cystathionine gamma-synthase: MPHO_26270.
- trans-3-Chloroacrylic acid <=> trans-3-Chloroallyl aldehyde. trans-3-Chloroallyl aldehyde + H2O <=> trans-3-Chloroacrylic acid + 2 H+ (R05237, EC 1.2.1.3). Catalysed by aldehyde dehydrogenase (NAD+): aldA, MPHO_05640, MPHO_18460, MPHO_28660, MPHO_31180, MPHO_34170, MPHO_35320, MPHO_56040.
- trans-3-Chloroallyl aldehyde <=> trans-3-Chloro-2-propene-1-ol. trans-3-Chloro-2-propene-1-ol + NAD+ <=> trans-3-Chloroallyl aldehyde + NADH + H+ (R05233, EC 1.1.1.1). Catalysed by alcohol dehydrogenase: MPHO_03770, MPHO_44640; S-(hydroxymethyl)glutathione dehydrogenase / alcohol dehydrogenase: MPHO_01270, MPHO_31250, MPHO_34870; alcohol dehydrogenase, propanol-preferring: MPHO_03780, adhA, MPHO_52280.
- trans-3-Chloro-2-propene-1-ol <=> trans-1,3-Dichloropropene. trans-1,3-Dichloropropene + H2O <=> trans-3-Chloro-2-propene-1-ol + Hydrochloric acid (R05367, EC 3.8.1.5). Catalysed by haloalkane dehalogenase: dhmA1 (MPHO_22680), dhmA2 (MPHO_38240).
- cis-3-Chloroacrylic acid <=> cis-3-Chloroallyl aldehyde. cis-3-Chloroallyl aldehyde + H2O <=> cis-3-Chloroacrylic acid + 2 H+ (R05238, EC 1.2.1.3). Catalysed by aldehyde dehydrogenase (NAD+): aldA, MPHO_05640, MPHO_18460, MPHO_28660, MPHO_31180, MPHO_34170, MPHO_35320, MPHO_56040.
- cis-3-Chloroallyl aldehyde <=> cis-3-Chloro-2-propene-1-ol. cis-3-Chloro-2-propene-1-ol + NAD+ <=> cis-3-Chloroallyl aldehyde + NADH + H+ (R05234, EC 1.1.1.1). Catalysed by alcohol dehydrogenase: MPHO_03770, MPHO_44640; S-(hydroxymethyl)glutathione dehydrogenase / alcohol dehydrogenase: MPHO_01270, MPHO_31250, MPHO_34870; alcohol dehydrogenase, propanol-preferring: MPHO_03780, adhA, MPHO_52280.
- cis-3-Chloro-2-propene-1-ol <=> cis-1,3-Dichloropropene. cis-1,3-Dichloropropene + H2O <=> cis-3-Chloro-2-propene-1-ol + Hydrochloric acid (R05368, EC 3.8.1.5). Catalysed by haloalkane dehalogenase: dhmA1, dhmA2.
- Chloroacetic acid <=> Chloroacetaldehyde. Chloroacetaldehyde + NAD+ + H2O <=> Chloroacetic acid + NADH + H+ (R05286, EC 1.2.1.3). Catalysed by aldehyde dehydrogenase (NAD+): aldA, MPHO_05640, MPHO_18460, MPHO_28660, MPHO_31180, MPHO_34170, MPHO_35320, MPHO_56040.
- 2-Chloroethanol <=> 1,2-Dichloroethane. 1,2-Dichloroethane + H2O <=> 2-Chloroethanol + Hydrochloric acid (R05284, EC 3.8.1.5). Catalysed by haloalkane dehalogenase: dhmA1, dhmA2.
- Chloroacetic acid <=> Glycolate. Chloroacetic acid + H2O <=> Glycolate + Hydrochloric acid (R05287, EC 3.8.1.2). Catalysed by 2-haloacid dehalogenase: dehII (MPHO_27140).
- Adipyl-CoA <=> 5-Carboxy-2-pentenoyl-CoA. Adipyl-CoA + FAD <=> 5-Carboxy-2-pentenoyl-CoA + FADH2 (R06943, EC 1.3.99.-). Catalysed by acyl-CoA dehydrogenase: MPHO_00730.
- cis-2-Chloro-4-carboxymethylenebut-2-en-1,4-olide <=> 2-Chloromaleylacetate. cis-2-Chloro-4-carboxymethylenebut-2-en-1,4-olide + H2O <=> 2-Chloromaleylacetate (R05511, EC 3.1.1.45). Catalysed by carboxymethylenebutenolidase: MPHO_05880, MPHO_13050.
- Biuret <=> Urea-1-carboxylate. Biuret + H2O <=> Urea-1-carboxylate + Ammonia (R05563, EC 3.5.1.84). Catalysed by biuret amidohydrolase: MPHO_01590.
- Cobalt-precorrin 3 <=> Cobalt-precorrin 4. Cobalt-precorrin 3 + S-Adenosyl-L-methionine <=> Cobalt-precorrin 4 + S-Adenosyl-L-homocysteine (R05809, EC 2.1.1.131). Catalysed by precorrin-2 C20-methyltransferase / precorrin-3B C17-methyltransferase: cobIJ.
- L-Allothreonine <=> Glycine. L-Allothreonine <=> Glycine + Acetaldehyde (R06171, EC 4.1.2.48). Catalysed by threonine aldolase: ltaE.
- 4'-Hydroxyacetophenone <=> 4-Hydroxyphenyl acetate. 4'-Hydroxyacetophenone + NADPH + H+ + Oxygen <=> 4-Hydroxyphenyl acetate + NADP+ + H2O (R06892, EC 1.14.13.84). Catalysed by 4-hydroxyacetophenone monooxygenase: MPHO_05910.
- 4-Fluoromuconolactone <=> 2-Maleylacetate. 4-Fluoromuconolactone + H2O <=> 2-Maleylacetate + Hydrofluoric acid (R08121, EC 3.1.1.45). Catalysed by carboxymethylenebutenolidase: MPHO_05880, MPHO_13050.
- Linamarin <=> Acetone cyanohydrin. Linamarin + H2O <=> Acetone cyanohydrin + beta-D-Glucose (R10040, EC 3.2.1.21). Catalysed by beta-glucosidase: MPHO_16900.
- (S)-2-Aminobutanoate <=> 2-Oxobutanoate. (S)-2-Aminobutanoate + 2-Oxoglutarate <=> 2-Oxobutanoate + L-Glutamate (R10991, EC 2.6.1.42). Catalysed by branched-chain amino acid aminotransferase: ilvE.
- (S)-2-Aminobutanoate <=> gamma-L-Glutamyl-L-2-aminobutyrate. ATP + L-Glutamate + (S)-2-Aminobutanoate <=> ADP + Orthophosphate + gamma-L-Glutamyl-L-2-aminobutyrate (R10993, EC 6.3.2.2). Catalysed by glutamate---cysteine ligase: egtA.
- Triacylated phosphatidyl-myo-inositol tetramannoside <=> Triacylated phosphatidyl-myo-inositol pentamannoside. beta-D-Mannosylphosphodecaprenol + Triacylated phosphatidyl-myo-inositol tetramannoside <=> Decaprenol phosphate + Triacylated phosphatidyl-myo-inositol pentamannoside (R11997, EC 2.4.1.-). Catalysed by alpha-1,2-mannosyltransferase: pimE (MPHO_25080).
- UDP-N-acetylmuramoyl-L-alanine <=> UDP-N-acetyl-alpha-D-muramoyl-L-alanyl-L-glutamate. ATP + UDP-N-acetylmuramoyl-L-alanine + L-Glutamate <=> ADP + Orthophosphate + UDP-N-acetyl-alpha-D-muramoyl-L-alanyl-L-glutamate (R12272, EC 6.3.2.53). Catalysed by UDP-N-acetylmuramoyl-L-alanine---L-glutamate ligase: murD (MPHO_09770).
- UDP-N-acetyl-alpha-D-muramoyl-L-alanyl-L-glutamate <=> UDP-N-acetylmuramoyl-L-alanyl-D-glutamate. ATP + UDP-N-acetyl-alpha-D-muramoyl-L-alanyl-L-glutamate + H2O <=> AMP + Diphosphate + UDP-N-acetylmuramoyl-L-alanyl-D-glutamate (R12271, EC 5.1.1.23). Catalysed by UDP-N-acetyl-alpha-D-muramoyl-L-alanyl-L-glutamate epimerase: MPHO_09780.
- Bilirubin <=> Biliverdin. Bilirubin + Oxidised coenzyme F420-(gamma-Glu)n <=> Biliverdin + Reduced coenzyme F420-(gamma-Glu)n (R12481, EC 1.3.98.-). Catalysed by F420H(2)-dependent biliverdin reductase: MPHO_02120.
- Daidzin <=> Daidzein. Daidzin + H2O <=> Daidzein + beta-D-Glucose (R13051, EC 3.2.1.21). Catalysed by beta-glucosidase: MPHO_16900.
- Triuret <=> 1-Carboxybiuret. Triuret + H2O <=> 1-Carboxybiuret + Ammonia (R13636, EC 3.5.2.-). Catalysed by triuret hydrolase: MPHO_34680.
- 1,3,4,6-Tetrachloro-1,4-cyclohexadiene + H2O <=> 2,4,5-Trichloro-2,5-cyclohexadiene-1-ol + Hydrochloric acid (R05369, EC 3.8.1.5). Catalysed by haloalkane dehalogenase: dhmA1, dhmA2.
- 2,4,5-Trichloro-2,5-cyclohexadiene-1-ol + H2O <=> 2,5-Dichloro-2,5-cyclohexadiene-1,4-diol + Hydrochloric acid (R05370, EC 3.8.1.5). Catalysed by haloalkane dehalogenase: dhmA1, dhmA2.

[Other genes on the map]
- MPHO_26200: steroid Delta-isomerase [K01822; EC 5.3.3.1]
- MPHO_31260: steroid Delta-isomerase [K01822; EC 5.3.3.1]
- MPHO_44190: hypothetical protein [K01822; EC 5.3.3.1]
- atpB (MPHO_23070): ATP synthase subunit a [K02108]
- atpFH (MPHO_23040): ATP synthase subunit b-delta [K02109, K02113]
- atpF (MPHO_23050): ATP synthase subunit b [K02109]
- MPHO_23060: hypothetical protein [K02110]
- atpA (MPHO_23030): ATP synthase subunit alpha [K02111; EC 7.1.2.2, 7.2.2.1]
- atpD (MPHO_23010): ATP synthase subunit beta [K02112; EC 7.1.2.2, 7.2.2.1]
- atpC (MPHO_23000): ATP synthase epsilon chain [K02114]
- atpG (MPHO_23020): ATP synthase gamma chain [K02115]
- ctaD_1 (MPHO_01680): putative cytochrome c oxidase subunit 1 [K02274; EC 7.1.1.9]
- ctaD_2 (MPHO_10790): putative cytochrome c oxidase subunit 1 [K02274; EC 7.1.1.9]
- MPHO_17640: cytochrome c oxidase subunit II [K02275; EC 7.1.1.9]
- MPHO_17550: cytochrome b [K02276; EC 7.1.1.9]
- pbpB (MPHO_17170): penicillin-binding protein PbpB [K03587; EC 3.4.16.4]
- ndh (MPHO_05550): NADH dehydrogenase [K03885; EC 1.6.5.9]
- ndhA (MPHO_11630): NADH dehydrogenase NdhA [K03885; EC 1.6.5.9]
- MPHO_27480: dehydrogenase [K03885; EC 1.6.5.9]
- MPHO_17560: ubiquinol-cytochrome C reductase cytochrome C subunit [K03889; EC 7.1.1.8]
- MPHO_17570: ubiquinol-cytochrome c reductase iron-sulfur subunit [K03890; EC 7.1.1.8]
- MPHO_17580: ubiquinol-cytochrome c reductase cytochrome b subunit [K03891; EC 7.1.1.8]
- MPHO_56390: ubiquinol-cytochrome c reductase cytochrome b subunit [K03891; EC 7.1.1.8]
- pbpA (MPHO_36060): penicillin-binding protein A [K05364]
- dacB2 (MPHO_14700): D-alanyl-D-alanine carboxypeptidase [K07258; EC 3.4.16.4]
- MPHO_14710: D-alanyl-D-alanine carboxypeptidase [K07258; EC 3.4.16.4]
- MPHO_52950: D-alanyl-D-alanine carboxypeptidase [K07258; EC 3.4.16.4]
- dacB (MPHO_42440): D-alanyl-D-alanine carboxypeptidase [K07259; EC 3.4.16.4, 3.4.21.-]
- MPHO_28430: putative peptide monooxygenase [K10531; EC 1.14.13.195, 1.14.13.196]
- aftA (MPHO_39720): arabinofuranosyltransferase AftA [K13686; EC 2.4.2.46]
- MPHO_39440: membrane protein [K13687; EC 2.4.2.-]
- MPHO_52820: hypothetical protein [K16937; EC 1.8.5.2]
- MPHO_02000: peptidase C45 [K19200]
- MPHO_04240: fatty acid desaturase [K22769; EC 1.14.19.-]
- MPHO_37330: fatty acid desaturase [K22769; EC 1.14.19.-]
- MPHO_53530: fatty acid desaturase [K22769; EC 1.14.19.-]
- MPHO_54690: stearoyl-CoA 9-desaturase [K22769; EC 1.14.19.-]
- MPHO_37340: oxidoreductase [K22770]
- MPHO_53520: oxidoreductase [K22770]
- MPHO_54680: stearoyl-CoA 9-desaturase [K22770]
- MPHO_17630: cytochrome c oxidase polypeptide 4 [K27109; EC 7.1.1.9]
- MPHO_54190: cell wall biosynthesis protein [K27775]

[Modules complete in this genome]
- Valine/isoleucine biosynthesis, pyruvate => valine / 2-oxobutanoate => isoleucine (M00019)
- Serine biosynthesis, glycerate-3P => serine (M00020)
- Cysteine biosynthesis, serine => cysteine (M00021)
- Shikimate pathway, phosphoenolpyruvate + erythrose-4P => chorismate (M00022)
- GABA (gamma-Aminobutyrate) shunt (M00027)
- Histidine biosynthesis, PRPP => histidine (M00026)
- Ornithine biosynthesis, glutamate => ornithine (M00028)
- De novo purine biosynthesis, PRPP + glutamine => IMP (M00048)
- Adenine ribonucleotide biosynthesis, IMP => ADP,ATP (M00049)
- Guanine ribonucleotide biosynthesis, IMP => GDP,GTP (M00050)
- Pyrimidine ribonucleotide biosynthesis, UMP => UDP/UTP,CDP/CTP (M00052)
- Polyamine biosynthesis, arginine => ornithine => putrescine (M00134)
- Deoxyribonucleotide biosynthesis, ADP/GDP/CDP/UDP => dATP/dGTP/dCTP/dUTP (M00053)
- beta-Oxidation, acyl-CoA synthesis (M00086)
- Cysteine biosynthesis, homocysteine + serine => cysteine (M00338)
- NADH:quinone oxidoreductase, prokaryotes (M00144)
- Succinate dehydrogenase, prokaryotes (M00149)
- Citrate cycle, first carbon oxidation, oxaloacetate => 2-oxoglutarate (M00010)
- Citrate cycle, second carbon oxidation, 2-oxoglutarate => oxaloacetate (M00011)
- Glycolysis, core module involving three-carbon compounds (M00002)
- Gluconeogenesis, oxaloacetate => fructose-6P (M00003)
- Pentose phosphate pathway (Pentose phosphate cycle) (M00004)
- PRPP biosynthesis, ribose-5P => PRPP (M00005)
- Pentose phosphate pathway, oxidative phase, glucose-6P => ribulose-5P (M00006)
- Glycolysis (Embden-Meyerhof pathway), glucose => pyruvate (M00001)
- NAD biosynthesis, aspartate => quinolinate => NAD (M00115)
- Pantothenate biosynthesis, valine/L-aspartate => pantothenate (M00119)
- Pentose phosphate pathway, non-oxidative phase, fructose-6P => ribose-5P (M00007)
- Citrate cycle (TCA cycle, Krebs cycle) (M00009)
- Proline biosynthesis, glutamate => proline (M00015)
- Lysine biosynthesis, succinyl-DAP pathway, aspartate => lysine (M00016)
- Threonine biosynthesis, aspartate => homoserine => threonine (M00018)
- Coenzyme A biosynthesis, pantothenate => CoA (M00120)
- Cobalamin biosynthesis, cobyrinate a,c-diamide => cobalamin (M00122)
- Biotin biosynthesis, pimeloyl-ACP/CoA => biotin (M00123)
- Propanoyl-CoA metabolism, propanoyl-CoA => succinyl-CoA (M00741)
- Assimilatory sulfate reduction, sulfate => H2S (M00176)
- Cytochrome bc1 complex respiratory unit (M00151)
- Cytochrome c oxidase, prokaryotes (M00155)
- UDP-Glc biosynthesis, Glc => UDP-Glc (M00549)
- Glycine cleavage system (M00621)
- Dissimilatory nitrate reduction, nitrate => ammonia (M00530)
- Isoleucine biosynthesis, threonine => 2-oxobutanoate => isoleucine (M00570)
- F-type ATPase, prokaryotes and chloroplasts (M00157)
- Phosphate acetyltransferase-acetate kinase pathway, acetyl-CoA => acetate (M00579)
- Leucine biosynthesis, 2-oxoisovalerate => 2-oxoisocaproate (M00432)
- Fatty acid biosynthesis, initiation (M00082)
- Fatty acid biosynthesis, elongation (M00083)
- Pyruvate oxidation, pyruvate => acetyl-CoA (M00307)
- beta-Oxidation (M00087)
- Phosphatidylethanolamine (PE) biosynthesis, PA => PS => PE (M00093)
- Siroheme biosynthesis, glutamyl-tRNA => siroheme (M00846)
- dTDP-L-Rha biosynthesis, Glc-1P => dTDP-L-Rha (M00793)
- Glycogen biosynthesis, glucose-1P => glycogen/starch (M00854)
- Lipoic acid biosynthesis, plants and bacteria, octanoyl-ACP => dihydrolipoyl-E2/H (M00881)
- Pyrimidine deoxyribonucleotide biosynthesis, UDP => dTTP (M00938)
- Proline degradation, proline => glutamate (M00970)
- Heme biosynthesis, bacteria, glutamyl-tRNA => coproporphyrin III => heme (M00926)
- UDP-GlcNAc biosynthesis, prokaryotes, Fru-6P => UDP-GlcNAc (M00909)
- Adenine ribonucleotide degradation, AMP => Urate (M00958)
- Pyridoxal phosphate biosynthesis, R5P + glyceraldehyde-3P + glutamine => pyridoxal-P (M00916)
- UDP-MurNAc biosynthesis, Fru-6P => UDP-MurNAc (M00995)
- GDP-L-Fuc biosynthesis, GDP-Man => GDP-L-Fuc (M01016)
- UDP-GlcA/GalA biosynthesis, UDP-Glc => UDP-GlcA => UDP-GalA (M00999)
- Ergothioneine biosynthesis, bacteria, histidine => ergothioneine (M01062)
- Galactofuranan biosynthesis, decaprenyl phosphate + UDP-GlcNAc (+ dTDP-Rha/UDP-Galf) => GL-5 (M00888)
- Mycolic acid biosynthesis, meromycolic acid + alpha-carboxyacyl-CoA + trehalose => TMM => TDM/mAGP/GMM (M00887)
- UDP-Galf biosynthesis, UDP-Glc => UDP-Galf (M01004)
- Meromycolic acid biosynthesis, initiation and elongation FAS II (KasA) (M00885)
- Methylcitrate cycle (M00982)
- GDP-Man biosynthesis, Fru-6P => GDP-Man (M01000)
- Meromycolic acid biosynthesis, initiation and elongation FAS II (KasA and KasB) (M00886)
